One subsystem of AGORA2 Staphylococcus aureus subsp aureus COL, a genome-scale metabolic model of Staphylococcus aureus subsp aureus COL, version 2.01: 3 reactions and 4 genes.

1. 4-Hydroxy-L-threonine synthase, EC 4.2.3.1
   H2O + O-Phospho-4-hydroxy-L-threonine => 4-Hydroxy-L-threonine + phosphate  (cytosol)
   Genes: SACOL_RS06935

2. Erythronate 4-phosphate (4per) dehydrogenase, EC 1.1.1.290
   4-Phospho-D-erythronate + NAD+ <=> H+ + NADH + 2-Oxo-3-hydroxy-4-phosphobutanoate  (cytosol)
   Genes: 93062.4.440_4.peg

3. Pyridoxine biosynthesis glutamine amidotransferase, EC 2.4.2.-
   Glyceraldehyde 3-phosphate + L-glutamine + D-ribulose 5-phosphate(2-) => L-glutamate + 3 H2O + H+ + phosphate + Pyridoxal 5-phosphate  (cytosol)
   Genes: SACOL_RS02935 or SACOL_RS02930

Subsystem: Vitamin B6 metabolism